Cardiolipin Biosynthesis CL(a-13:0/a-13:0/a-17:0/a-17:0) (SMP0043700, PW044604)

Organism: Homo sapiens
Category: Disease

Summary:
Cardiolipin (CL) is an important component of the inner mitochondrial membrane where it constitutes about 20% of the total lipid composition. It is essential for the optimal function of numerous enzymes that are involved in mitochondrial energy metabolism. (Wikipedia) Cardiolipin biosynthesis occurs mainly in the mitochondria, but there also exists an alternative synthesis route for CDP-diacylglycerol that takes place in the endoplasmic reticulum. This second route may supplement this pathway. All membrane-localized enzymes are coloured dark green in the image. First, dihydroxyacetone phosphate (or glycerone phosphate) from glycolysis is used by the cytosolic enzyme glycerol-3-phosphate dehydrogenase [NAD(+)] to synthesize sn-glycerol 3-phosphate. Second, the mitochondrial outer membrane enzyme glycerol-3-phosphate acyltransferase esterifies an acyl-group to the sn-1 position of sn-glycerol 3-phosphate to form 1-acyl-sn-glycerol 3-phosphate (lysophosphatidic acid or LPA). Third, the enzyme 1-acyl-sn-glycerol-3-phosphate acyltransferase converts LPA into phosphatidic acid (PA or 1,2-diacyl-sn-glycerol 3-phosphate) by esterifying an acyl-group to the sn-2 position of the glycerol backbone. PA is then transferred to the inner mitochondrial membrane to continue cardiolipin synthesis. Fourth, magnesium-dependent phosphatidate cytidylyltransferase catalyzes the conversion of PA into CDP-diacylglycerol. Fifth, CDP-diacylglycerol--glycerol-3-phosphate 3-phosphatidyltransferase synthesizes phosphatidylglycerophosphate (PGP). Sixth, phosphatidylglycerophosphatase and protein-tyrosine phosphatase dephosphorylates PGP to form phosphatidylglycerol (PG). Last, cardiolipin synthase catalyzes the synthesis of cardiolipin by transferring a phosphatidyl group from a second CDP-diacylglycerol to PG. It requires a divalent metal cation cofactor. Newly synthesized cardiolipins undergo remodeling, a process carried out by the enzyme tafazzin. A mutated tafazzin gene disrupts this post-synthetic remodeling and causes Barth syndrome (BTHS), an X-linked human disease (PMID: 16973164). BTHS patients seem to lack acyl specificity and consequently, many potential cardiolipin species can exist (PMID: 16226238).

Proteins:
Phosphatidate cytidylyltransferase 2 (CDS2, O95674); Cardiolipin synthase (CRLS1, Q9UJA2); CDP-diacylglycerol--glycerol-3-phosphate 3-phosphatidyltransferase, mitochondrial (PGS1, Q32NB8); Glycerol-3-phosphate acyltransferase 1, mitochondrial (GPAM, Q9HCL2); Glycerol-3-phosphate dehydrogenase [NAD(+)], cytoplasmic (GPD1, P21695); Phosphatidylglycerophosphatase and protein-tyrosine phosphatase 1 (PTPMT1, Q8WUK0); 1-acyl-sn-glycerol-3-phosphate acyltransferase epsilon (AGPAT5, Q9NUQ2)

Metabolites:
Anteisotridecanoyl-CoA; CDP-DG(a-13:0/a-13:0); CDP-DG(a-17:0/a-17:0); CL(a-13:0/a-13:0/a-17:0/a-17:0); Coenzyme A; Cytidine monophosphate; Cytidine triphosphate; Dihydroxyacetone phosphate; Glycerol 3-phosphate; Hydrogen Ion; LPA(a-13:0/0:0); NAD; NADH; PA(a-13:0/a-13:0); PG(a-13:0/a-13:0); PGP(a-13:0/a-13:0); Phosphate; Pyrophosphate; Water

Reactions and transport:
1. NADH + Dihydroxyacetone phosphate + Hydrogen Ion => NAD + Glycerol 3-phosphate; catalyst: Glycerol-3-phosphate dehydrogenase [NAD(+)], cytoplasmic (GPD1)
2. Anteisotridecanoyl-CoA + Glycerol 3-phosphate => Coenzyme A + LPA(a-13:0/0:0); catalyst: Glycerol-3-phosphate acyltransferase 1, mitochondrial (GPAM)
3. Anteisotridecanoyl-CoA + LPA(a-13:0/0:0) => Coenzyme A + PA(a-13:0/a-13:0); catalyst: 1-acyl-sn-glycerol-3-phosphate acyltransferase epsilon (AGPAT5)
4. Cytidine triphosphate + PA(a-13:0/a-13:0) => CDP-DG(a-13:0/a-13:0) + Pyrophosphate; catalyst: Phosphatidate cytidylyltransferase 2 (CDS2); EC 2.7.7.41
5. CDP-DG(a-13:0/a-13:0) + Glycerol 3-phosphate => Cytidine monophosphate + PGP(a-13:0/a-13:0); catalyst: CDP-diacylglycerol--glycerol-3-phosphate 3-phosphatidyltransferase, mitochondrial (PGS1); EC 2.7.8.5
6. Water + PGP(a-13:0/a-13:0) => Phosphate + PG(a-13:0/a-13:0); catalyst: Phosphatidylglycerophosphatase and protein-tyrosine phosphatase 1 (PTPMT1)
7. CDP-DG(a-17:0/a-17:0) + PG(a-13:0/a-13:0) => Cytidine monophosphate + CL(a-13:0/a-13:0/a-17:0/a-17:0); catalyst: Cardiolipin synthase (CRLS1)

Linked pathways:
Glycolysis via Dihydroxyacetone phosphate

References:
PMID 16678169, PMID 21173190, PMID 22409430, PMID 18238778, PMID 16460752, PMID 24549054, PMID 7772607, PMID 14702039, PMID 17974005